Vitamins and Cofactor Biosynthesis in an organism or community that the file does not name
Subsystem of CP076683 (sDiegoMart/coralme), a genome-scale metabolic model of an organism or community that the file does not name. It holds 3 reactions and 4 genes.
The model file names no subsystems; reactions are grouped by the subsystem or pathway that their identifiers have in BiGG, VMH, KEGG or MetaCyc, so a group may be only a fragment of its pathway.

1. Phosphopantothenate-cysteine ligase (PPNCL), EC 6.3.2.5, 4.1.1.36
   L-Cysteine + CTP + D-4'-Phosphopantothenate → Phosphate + H+ + N-((R)-4-Phosphopantothenoyl)-L-cysteine + CDP  (cytosol)
   Genes: G_PA14_70240 [KQ248_01830]
   MetaNetX MNXR103118

2. Cob(II)yrinic acid a,c-diamide reductase (CYRDAR), EC 1.13.11.79
   NADH + 2 Cob(II)yrinate a,c diamide → H+ + NAD+ + 2 Cob(I)yrinate a,c diamide  (cytosol)
   Genes: G_PA14_47750 [KQ248_12780]
   MetaNetX MNXR96983

3. Adenosylcobinamide-phosphate synthase (ADCPS1), EC 6.3.1.10
   ATP + 1-Aminopropan-2-ol + Adenosylcobyric acid → ADP + Phosphate + H+ + Adenosyl cobinamide  (cytosol)
   Genes: G_PA14_47720 [KQ248_12790] and G_PA14_47730 [KQ248_12785]
   KEGG R07302; MetaNetX MNXR95438